Transport reactions in Homo sapiens (part 10 of 19)
Subsystem of blankName (QuantitativeBiology/ai-hackathon-humangem), a genome-scale metabolic model of Homo sapiens. It holds 4157 reactions and 563 genes.

1647. MAR00183
   undecylic acid [extracellular] <-> undecylic acid [cytosol]
   Genes: SLC27A6 or FABP3 or SLC27A1 or CD36 or SLC27A3 or FABP2 or FABP1 or FABP7 or FABP5 or SLC27A4 or FABP6 or FABP4 or FABP12 or FABP9

1648. MAR00164
   valeric acid [extracellular] <-> valeric acid [cytosol]
   Genes: SLC27A6 or FABP3 or SLC27A1 or CD36 or SLC27A3 or FABP2 or FABP1 or FABP7 or FABP5 or SLC27A4 or FABP6 or FABP4 or FABP12 or FABP9

1649. MAR00019
   cholesterol-ester pool [extracellular] -> cholesterol-ester pool [lysosome]
   Genes: SCARB1

1650. MAR03597
   cholesterol-ester pool [lysosome] -> cholesterol-ester pool [endoplasmic reticulum]

1651. MAR00020
   cholesterol-ester pool [cytosol] <-> cholesterol-ester pool [endoplasmic reticulum]

1652. MAR00440, EC 1.14.99.1
   (3R)-phytanic acid [extracellular] <-> (3R)-phytanic acid [cytosol]

1653. MAR03478
   (3R)-phytanic acid [cytosol] -> (3R)-phytanic acid [peroxisome]

1654. MAR00470
   ATP [cytosol] + bile-PC pool [cytosol] + H2O [cytosol] -> ADP [cytosol] + bile-PC pool [extracellular] + H+ [cytosol] + Pi [cytosol]
   Genes: ABCB4
   Evidence: PMID 12663868, 16622704, 17404808

1655. MAR00770
   glucosylceramide pool [cytosol] <-> glucosylceramide pool [extracellular]
   Genes: GLTP

1656. Endocytosis of Glucosylceramide
   ATP [Golgi apparatus] + glucosylceramide pool [extracellular] + H2O [Golgi apparatus] -> ADP [Golgi apparatus] + glucosylceramide pool [Golgi apparatus] + H+ [Golgi apparatus] + Pi [Golgi apparatus]

1657. MAR08146
   glucosylceramide pool [cytosol] <-> glucosylceramide pool [Golgi apparatus]
   Genes: CERT1

1658. Vesicle Transport of Glucosylceramide from Golgi to Extracellular
   glucosylceramide pool [Golgi apparatus] -> glucosylceramide pool [extracellular]

1659. Endocytosis of Glucosylceramide
   ATP [lysosome] + glucosylceramide pool [extracellular] + H2O [lysosome] -> ADP [lysosome] + glucosylceramide pool [lysosome] + H+ [lysosome] + Pi [lysosome]

1660. MAR00769
   glucosylceramide pool [cytosol] <-> glucosylceramide pool [lysosome]

1661. MAR00782
   sphingosine-1-phosphate [cytosol] <-> sphingosine-1-phosphate [extracellular]

1662. MAR03858
   D-lactate [extracellular] + H+ [extracellular] -> D-lactate [cytosol] + H+ [cytosol]
   Genes: SLC16A8 or SLC16A6 or SLC16A7 or SLC16A3 or SLC16A1 or SLC16A4 or SLC16A5

1663. MAR08513
   D-lactate [cytosol] + H+ [cytosol] <-> D-lactate [mitochondria] + H+ [mitochondria]
   Genes: SLC16A1

1664. MAR03959
   O2- [cytosol] <-> O2- [extracellular]

1665. ATP phosphohydrolase
   ATP + H2O -> ADP + H+ + Pi  (cytosol)

1666. MAR04062
   pyridoxal [cytosol] <-> pyridoxal [extracellular]
   Evidence: PMID 14977409, 4469603

1667. MAR04063
   pyridoxal-phosphate [cytosol] <-> pyridoxal-phosphate [extracellular]
   Evidence: PMID 14977409

1668. MAR04249
   xanthurenate [cytosol] <-> xanthurenate [extracellular]
   Evidence: PMID 18124509, 6027578

1669. MAR04432
   methylimidazoleacetic acid [cytosol] <-> methylimidazoleacetic acid [extracellular]

1670. MAR04847
   adenine [cytosol] <-> adenine [extracellular]
   Genes: SLC29A2
   Evidence: PMID 12838422, 168203, 3728675, 8438778, 12006583, 14747464, 16595656, 17187757, 17279066, 6778226, 7479738, 7419607, 1260500

1671. MAR04873
   NH3 [cytosol] <-> NH3 [extracellular]
   Genes: RHAG
   Evidence: PMID 3888072

1672. MAR04882
   uracil [cytosol] <-> uracil [extracellular]
   Genes: SLC29A2
   Evidence: PMID 12838422, 168203, 3728675, 8438778, 12006583, 14747464, 16595656, 17187757, 17279066, 6778226, 7479738, 7419607, 1260500

1673. MAR04885
   H2O [cytosol] <-> H2O [extracellular]
   Genes: AQP6 or SLC5A1 or AQP8 or AQP10 or AQP5 or AQP7 or AQP3 or AQP2 or AQP4 or AQP1
   Evidence: PMID 3888072, 4684694

1674. MAR04896
   O2 [cytosol] <-> O2 [extracellular]

1675. MAR04910
   3 Na+ [extracellular] + Pi [extracellular] -> 3 Na+ [cytosol] + Pi [cytosol]
   Genes: SLC17A2 or SLC17A3 or SLC17A1 or SLC34A1 or SLC17A4 or SLC34A2 or SLC20A1 or SLC20A2
   Evidence: PMID 12750889, 12759754, 12806205, 12811560

1676. MAR04912
   2 Na+ [extracellular] + Pi [extracellular] -> 2 Na+ [cytosol] + Pi [cytosol]
   Genes: SLC20A1 or SLC20A2 or SLC34A3

1677. MAR04919
   CO2 [cytosol] <-> CO2 [extracellular]
   Evidence: PMID 3888072, 911815

1678. MAR04938
   3 Na+ [extracellular] + succinate [extracellular] -> 3 Na+ [cytosol] + succinate [cytosol]
   Genes: SLC13A3
   Evidence: PMID 12739168, 12915942

1679. MAR04939
   2 Na+ [extracellular] + succinate [extracellular] -> 2 Na+ [cytosol] + succinate [cytosol]
   Genes: SLC13A2

1680. MAR04948
   acetaldehyde [cytosol] <-> acetaldehyde [extracellular]

1681. MAR04949
   urea [cytosol] <-> urea [extracellular]
   Genes: AQP9 or SLC14A2 or SLC14A1
   Evidence: PMID 10505683, 10747366, 11546670, 12571750, 12856182, 8514890, 9124577

1682. MAR08861
   H2O [cytosol] + urea [cytosol] <-> H2O [extracellular] + urea [extracellular]
   Genes: SLC14A2 or SLC14A1

1683. MAR04969
   nicotinamide [cytosol] <-> nicotinamide [extracellular]
   Evidence: PMID 17928533

1684. MAR04980
   thymine [cytosol] <-> thymine [extracellular]
   Genes: SLC29A2
   Evidence: PMID 12838422, 168203, 3728675, 8438778, 12006583, 14747464, 16595656, 17187757, 17279066, 6778226, 7479738, 7419607, 1260500

1685. MAR04985
   guanine [cytosol] <-> guanine [extracellular]
   Genes: SLC29A2
   Evidence: PMID 12838422, 168203, 3728675, 8438778, 12006583, 14747464, 16595656, 17187757, 17279066, 6778226, 7479738, 7419607, 1260500

1686. MAR04990
   H2S [cytosol] <-> H2S [extracellular]

1687. MAR04993
   pyridoxine [cytosol] <-> pyridoxine [extracellular]
   Evidence: PMID 14977409

1688. MAR04994
   spermidine [cytosol] <-> spermidine [extracellular]
   Genes: SLC22A1
   Evidence: PMID 1526979

1689. MAR04996
   glucosamine [extracellular] -> glucosamine [cytosol]
   Genes: SLC2A1 or SLC2A2 or SLC2A4
   Evidence: PMID 12750891

1690. MAR05000
   ethanol [cytosol] <-> ethanol [extracellular]

1691. MAR05002
   ribitol [cytosol] <-> ribitol [extracellular]
   Evidence: PMID 15234337

1692. MAR05005
   bilirubin [extracellular] + Na+ [extracellular] -> bilirubin [cytosol] + Na+ [cytosol]
   Genes: CP
   Evidence: PMID 11023036, 1554704, 18021224, 4553030, 8725559

1693. MAR05009
   NO [cytosol] <-> NO [extracellular]

1694. MAR05010
   pyridoxamine [cytosol] <-> pyridoxamine [extracellular]
   Evidence: PMID 14977409

1695. MAR05011
   methylglyoxal [cytosol] <-> methylglyoxal [extracellular]

1696. MAR05020
   D-3-amino-isobutanoate [cytosol] -> D-3-amino-isobutanoate [extracellular]

1697. MAR05023
   NH4+ [cytosol] <-> NH4+ [extracellular]
   Genes: RHAG

1698. MAR05198
   albumin [cytosol] <-> albumin [extracellular]
   Evidence: PMID 15843442, 2396980, 3578517, 9160046

1699. MAR05197
   albumin [extracellular] -> albumin [lysosome]
   Evidence: PMID 15843442, 2396980, 3578517, 9160046

1700. MAR05200
   antichymotrypsin [cytosol] <-> antichymotrypsin [extracellular]

1701. MAR05199
   antichymotrypsin [extracellular] -> antichymotrypsin [lysosome]

1702. MAR05202
   antitrypsin [cytosol] <-> antitrypsin [extracellular]
   Evidence: PMID 12023832, 15843442, 2396980, 3578517, 7544533, 9160046

1703. MAR05201
   antitrypsin [extracellular] -> antitrypsin [lysosome]
   Evidence: PMID 12023832, 15843442, 2396980, 3578517, 7544533, 9160046

1704. MAR05206
   apoA1 [cytosol] <-> apoA1 [extracellular]
   Evidence: PMID 15976321, 16680030

1705. MAR05204
   apoA1 [extracellular] -> apoA1 [lysosome]
   Evidence: PMID 12006608

1706. MAR05213
   fibrinogen [cytosol] <-> fibrinogen [extracellular]
   Evidence: PMID 10766195, 11460506, 18676163, 2695254

1707. MAR05212
   fibrinogen [extracellular] -> fibrinogen [lysosome]
   Evidence: PMID 10766195, 11460506, 18676163, 2695254

1708. MAR05215
   haptoglobin [cytosol] <-> haptoglobin [extracellular]

1709. MAR05214
   haptoglobin [extracellular] -> haptoglobin [lysosome]

1710. MAR05216
   plasminogen [cytosol] <-> plasminogen [extracellular]

1711. MAR05217
   plasminogen [extracellular] -> plasminogen [lysosome]

1712. MAR05219
   prothrombin [cytosol] <-> prothrombin [extracellular]

1713. MAR05218
   prothrombin [extracellular] -> prothrombin [lysosome]

1714. MAR05221
   MAM00186c [cytosol] <-> MAM00186e [extracellular]

1715. MAR05220
   MAM00186e [extracellular] -> MAM00186l [lysosome]

1716. MAR05231
   LPL [cytosol] <-> LPL [extracellular]

1717. MAR05232
   HDL remnant [extracellular] -> HDL remnant [lysosome]

1718. MAR05236
   HDL [endoplasmic reticulum] -> HDL [extracellular]

1719. MAR05237
   LDL remnant [extracellular] -> LDL remnant [lysosome]

1720. MAR05240
   LDL [endoplasmic reticulum] -> LDL [extracellular]

1721. MAR05246
   chylomicron remnant [extracellular] -> chylomicron remnant [lysosome]
   Genes: LDLR

1722. MAR05296
   methanol [cytosol] <-> methanol [extracellular]

1723. MAR05303
   ATP [cytosol] <-> ATP [extracellular]
   Evidence: PMID 10913128, 11147574, 11557556, 12269403, 14613890, 15210701, 15958381, 17124168, 179827, 18697206, 3031070, 3244197, 9305892

1724. MAR05429
   ATP [cytosol] + H2O [cytosol] + 2 K+ [extracellular] + 3 Na+ [cytosol] -> ADP [cytosol] + H+ [cytosol] + 2 K+ [cytosol] + 3 Na+ [extracellular] + Pi [cytosol]
   Genes: (ATP1B4 and FXYD2 and ATP1A1) or (ATP1A2 and ATP1B2 and FXYD2) or (ATP1A2 and ATP1B3 and FXYD2) or (ATP1B4 and ATP1A3 and FXYD2) or (ATP1A3 and FXYD2 and ATP1B1) or (ATP1A3 and ATP1B2 and FXYD2) or (ATP1B3 and ATP1A3 and FXYD2) or (ATP1B4 and ATP1A4 and FXYD2) or (ATP1A4 and FXYD2 and ATP1B1) or (ATP1B2 and ATP1A4 and FXYD2) or (ATP1B3 and ATP1A4 and FXYD2) or (FXYD2 and ATP1B1 and ATP1A1) or (ATP1B2 and FXYD2 and ATP1A1) or (ATP1B3 and FXYD2 and ATP1A1) or (ATP1A2 and ATP1B4 and FXYD2) or (ATP1A2 and FXYD2 and ATP1B1)
   Evidence: PMID 2835623, 6258180

1725. MAR05430
   H+ [cytosol] + Na+ [extracellular] -> H+ [extracellular] + Na+ [cytosol]
   Genes: SLC9A3 or SLC9A1 or SLC9A2 or SLC9A5 or SLC9A4 or SLC9A9

1726. MAR05433
   K+ [cytosol] -> K+ [extracellular]
   Genes: (ABCC8 and KCNJ8) or (ABCC9 and KCNJ8) or (ABCC8 and KCNJ11) or (ABCC9 and KCNJ11)

1727. MAR05435
   2 Na+ [extracellular] + taurolithocholate [extracellular] -> 2 Na+ [cytosol] + taurolithocholate [cytosol]
   Genes: SLC10A1 or SLC10A2
   Evidence: PMID 11076396, 11819755, 17404808, 6384004

1728. Transprot of Taurolithocholate, Peroxisomal
   taurolithocholate [cytosol] <-> taurolithocholate [peroxisome]

1729. MAR05436
   glycolithocholate [extracellular] + 2 Na+ [extracellular] -> glycolithocholate [cytosol] + 2 Na+ [cytosol]
   Genes: SLC10A1 or SLC10A2
   Evidence: PMID 11076396, 11819755, 17404808, 6384004

1730. MAR05437
   2 Na+ [extracellular] + tauroursodeoxycholate [extracellular] -> 2 Na+ [cytosol] + tauroursodeoxycholate [cytosol]
   Genes: SLC10A1 or SLC10A2
   Evidence: PMID 11076396, 11819755, 17404808, 6384004

1731. MAR05438
   glycoursodeoxycholate [extracellular] + 2 Na+ [extracellular] -> glycoursodeoxycholate [cytosol] + 2 Na+ [cytosol]
   Genes: SLC10A1 or SLC10A2
   Evidence: PMID 11076396, 11819755, 17404808, 6384004

1732. MAR05440
   bilirubin [extracellular] -> bilirubin [cytosol]
   Evidence: PMID 12883891, 12856180, 11023036, 1554704, 18021224, 4553030, 793184, 8725559, 8781017, 12739169

1733. MAR05442
   ATP [cytosol] + GSH [cytosol] + H2O [cytosol] -> ADP [cytosol] + GSH [extracellular] + H+ [cytosol] + Pi [cytosol]
   Genes: ABCC5

1734. MAR05443
   ATP [cytosol] + glutathionyl-leukotriene C4 [cytosol] + H2O [cytosol] -> ADP [cytosol] + glutathionyl-leukotriene C4 [extracellular] + H+ [cytosol] + Pi [cytosol]
   Genes: ABCC5

1735. MAR05444
   ATP [cytosol] + H2O [cytosol] + S-glutathionyl-2-4-dinitrobenzene [cytosol] -> ADP [cytosol] + H+ [cytosol] + Pi [cytosol] + S-glutathionyl-2-4-dinitrobenzene [extracellular]
   Genes: ABCC5

1736. MAR05445
   ATP [cytosol] + H2O [cytosol] + S-glutathionyl-ethacrynic acid [cytosol] -> ADP [cytosol] + H+ [cytosol] + Pi [cytosol] + S-glutathionyl-ethacrynic acid [extracellular]
   Genes: ABCC5

1737. MAR05993
   citrate [extracellular] + H+ [extracellular] -> citrate [cytosol] + H+ [cytosol]

1738. MAR05994
   citrate [extracellular] + Na+ [extracellular] -> citrate [cytosol] + Na+ [cytosol]
   Genes: SLC13A2 or SLC13A5

1739. MAR05995
   citrate [extracellular] + 2 Na+ [extracellular] -> citrate [cytosol] + 2 Na+ [cytosol]
   Genes: SLC13A2

1740. MAR05996
   citrate [extracellular] + 3 Na+ [extracellular] -> citrate [cytosol] + 3 Na+ [cytosol]
   Genes: SLC7A6 or SLC13A3
   Evidence: PMID 12739168, 12915942

1741. MAR05997
   citrate [extracellular] + 4 Na+ [extracellular] -> citrate [cytosol] + 4 Na+ [cytosol]
   Genes: SLC13A5
   Evidence: PMID 12915942

1742. MAR06057
   Na+ [extracellular] + Pi [extracellular] -> Na+ [cytosol] + Pi [cytosol]
   Genes: SLC17A1
   Evidence: PMID 12811560

1743. MAR06247
   prostaglandin F2alpha [extracellular] -> prostaglandin F2alpha [cytosol]
   Genes: SLC22A2 or SLC22A3 or SLCO2A1 or SLC22A1
   Evidence: PMID 12883891, 12856180, 11023036, 1554704, 18021224, 4553030, 793184, 8725559, 8781017, 12739169

1744. MAR06266
   prostaglandin D2 [extracellular] -> prostaglandin D2 [cytosol]
   Genes: SLCO2A1
   Evidence: PMID 12883891, 12856180, 11023036, 1554704, 18021224, 4553030, 793184, 8725559, 8781017, 12739169

1745. MAR06424
   alpha-tocotrienol [cytosol] <-> alpha-tocotrienol [extracellular]

1746. MAR06439
   gamma-tocotrienol [extracellular] -> gamma-tocotrienol [cytosol]

1747. MAR06440
   gamma-tocotrienol [cytosol] <-> gamma-tocotrienol [endoplasmic reticulum]

1748. MAR06462
   gamma-tocopherol [cytosol] <-> gamma-tocopherol [extracellular]

1749. MAR06474
   alpha-tocopherol [cytosol] <-> alpha-tocopherol [extracellular]
   Genes: NPC1L1 and SCARB1

1750. MAR06512
   FAD [cytosol] <-> FAD [extracellular]
   Genes: MTREX or PHPT1 or MTMR1 or PLPP1 or TRNT1 or MTMR2 or SGPP1 or MTMR6 or PLPP2 or PLPP3 or SGPP2
   Evidence: PMID 14977409, 17466261

1751. MAR06516
   hydrogen-cyanide [cytosol] <-> hydrogen-cyanide [extracellular]

1752. MAR06628
   retinol [extracellular] -> retinol [cytosol]
   Genes: (RBP1 and STRA6 and RBP4) or (RBP2 and STRA6 and RBP4)

1753. MAR06629
   retinol [cytosol] <-> retinol [endoplasmic reticulum]

1754. MAR07109
   benzo[a]pyrene [extracellular] -> benzo[a]pyrene [cytosol]

1755. MAR07111
   naphthalene [extracellular] -> naphthalene [cytosol]

1756. MAR07113
   aflatoxin B1 [extracellular] -> aflatoxin B1 [cytosol]

1757. MAR07115
   trichloroethene [extracellular] -> trichloroethene [cytosol]

1758. MAR07117
   bromobenzene [extracellular] -> bromobenzene [cytosol]

1759. MAR07119
   7,12-dimethylbenz[a]anthracene [extracellular] -> 7,12-dimethylbenz[a]anthracene [cytosol]

1760. MAR07121
   4-(n-nitrosomethylamino)-1-(3-pyridyl)-1-butanone [extracellular] -> 4-(n-nitrosomethylamino)-1-(3-pyridyl)-1-butanone [cytosol]

1761. MAR07123
   1-nitronaphthalene [extracellular] -> 1-nitronaphthalene [cytosol]

1762. MAR07125
   1,1-dichloroethylene [extracellular] -> 1,1-dichloroethylene [cytosol]

1763. MAR07127
   1,2-dibromoethane [extracellular] -> 1,2-dibromoethane [cytosol]

1764. MAR07223
   heparan sulfate proteoglycan [Golgi apparatus] -> heparan sulfate proteoglycan [extracellular]

1765. MAR07224
   heparan sulfate proteoglycan [extracellular] -> heparan sulfate proteoglycan [lysosome]

1766. MAR07253
   xylitol [cytosol] <-> xylitol [extracellular]

1767. MAR07372
   keratan sulfate I [Golgi apparatus] -> keratan sulfate I [extracellular]

1768. MAR07374
   keratan sulfate I [extracellular] -> keratan sulfate I [lysosome]

1769. MAR07453
   keratan sulfate II (core 2-linked) [Golgi apparatus] -> keratan sulfate II (core 2-linked) [extracellular]

1770. MAR07454
   keratan sulfate II (core 2-linked) [extracellular] -> keratan sulfate II (core 2-linked) [lysosome]

1771. MAR07482
   keratan sulfate II (core 4-linked) [Golgi apparatus] -> keratan sulfate II (core 4-linked) [extracellular]

1772. MAR07483
   keratan sulfate II (core 4-linked) [extracellular] -> keratan sulfate II (core 4-linked) [lysosome]

1773. MAR07499
   chondroitin sulfate A (GalNAc4S-GlcA) proteoglycan [Golgi apparatus] -> chondroitin sulfate A (GalNAc4S-GlcA) proteoglycan [extracellular]
   Genes: SLC29A2

1774. MAR07500
   chondroitin sulfate A (GalNAc4S-GlcA) proteoglycan [extracellular] -> chondroitin sulfate A (GalNAc4S-GlcA) proteoglycan [lysosome]

1775. MAR07511
   chondroitin sulfate B - dermatan sulfate (IdoA2S-GalNAc4S) proteoglycan [Golgi apparatus] -> chondroitin sulfate B - dermatan sulfate (IdoA2S-GalNAc4S) proteoglycan [extracellular]

1776. MAR07512
   chondroitin sulfate B - dermatan sulfate (IdoA2S-GalNAc4S) proteoglycan [extracellular] -> chondroitin sulfate B - dermatan sulfate (IdoA2S-GalNAc4S) proteoglycan [lysosome]

1777. MAR07523
   chondroitin sulfate C (GalNAc6S-GlcA) proteoglycan [Golgi apparatus] -> chondroitin sulfate C (GalNAc6S-GlcA) proteoglycan [extracellular]

1778. MAR07524
   chondroitin sulfate C (GalNAc6S-GlcA) proteoglycan [extracellular] -> chondroitin sulfate C (GalNAc6S-GlcA) proteoglycan [lysosome]

1779. MAR07539
   chondroitin sulfate D (GlcNAc6S-GlcA2S) proteoglycan [Golgi apparatus] -> chondroitin sulfate D (GlcNAc6S-GlcA2S) proteoglycan [extracellular]

1780. MAR07540
   chondroitin sulfate D (GlcNAc6S-GlcA2S) proteoglycan [extracellular] -> chondroitin sulfate D (GlcNAc6S-GlcA2S) proteoglycan [lysosome]

1781. MAR07555
   chondroitin sulfate E (GalNAc4,6diS-GlcA) proteoglycan [Golgi apparatus] -> chondroitin sulfate E (GalNAc4,6diS-GlcA) proteoglycan [extracellular]

1782. MAR07556
   chondroitin sulfate E (GalNAc4,6diS-GlcA) proteoglycan [extracellular] -> chondroitin sulfate E (GalNAc4,6diS-GlcA) proteoglycan [lysosome]

1783. MAR07579
   PA6 [Golgi apparatus] -> PA6 [extracellular]

1784. MAR07581
   PA6 [extracellular] -> PA6 [lysosome]

1785. MAR07583
   n2m2nmasn [Golgi apparatus] <-> n2m2nmasn [extracellular]

1786. MAR07584
   n2m2nmasn [extracellular] -> n2m2nmasn [lysosome]

1787. MAR07608
   2-acetyl-1-alkyl-sn-glycero-3-phosphocholine [cytosol] <-> 2-acetyl-1-alkyl-sn-glycero-3-phosphocholine [extracellular]

1788. MAR07609
   1-organyl-2-lyso-sn-glycero-3-phosphocholine [cytosol] <-> 1-organyl-2-lyso-sn-glycero-3-phosphocholine [extracellular]

1789. MAR07634
   3 5-hydroxy-L-tryptophan [cytosol] + 2 ATP [cytosol] + 2 H2O [cytosol] -> 3 5-hydroxy-L-tryptophan [extracellular] + 2 ADP [cytosol] + 2 H+ [cytosol] + 2 Pi [cytosol]
   Genes: SLC18A1 or SLC18A2

1790. MAR07635
   3 adrenaline [cytosol] + 2 ATP [cytosol] + 2 H2O [cytosol] -> 2 ADP [cytosol] + 3 adrenaline [extracellular] + 2 H+ [cytosol] + 2 Pi [cytosol]
   Genes: SLC18A1 or SLC18A2

1791. MAR09192
   adrenaline [cytosol] <-> adrenaline [extracellular]
   Genes: SLC22A2 or SLC29A4 or SLC22A1

1792. MAR07660
   apoC-lys [cytosol] <-> apoC-lys [extracellular]

1793. MAR07679
   1-methylnicotinamide [cytosol] + ATP [cytosol] + H2O [cytosol] -> 1-methylnicotinamide [extracellular] + ADP [cytosol] + H+ [cytosol] + Pi [cytosol]

1794. MAR09618
   1-methylnicotinamide [cytosol] <-> 1-methylnicotinamide [extracellular]
   Genes: SLC22A2 or SLC22A1

1795. MAR07680
   cys-gly [extracellular] + 2 H+ [extracellular] -> cys-gly [cytosol] + 2 H+ [cytosol]
   Genes: SLC15A1 or SLC15A2

1796. MAR07690
   PNP [cytosol] <-> PNP [extracellular]

1797. MAR07691
   ATP [cytosol] + cAMP [cytosol] + H2O [cytosol] -> ADP [cytosol] + cAMP [extracellular] + H+ [cytosol] + Pi [cytosol]
   Genes: ABCC5 or ABCC11 or ABCC4

1798. MAR07692
   ATP [cytosol] + cGMP [cytosol] + H2O [cytosol] -> ADP [cytosol] + cGMP [extracellular] + H+ [cytosol] + Pi [cytosol]
   Genes: ABCC5 or ABCC11 or ABCC4

1799. MAR07735
   heme [cytosol] <-> heme [extracellular]
   Genes: SLC46A1
   Evidence: PMID 17129779

1800. MAR07774
   NAD+ [cytosol] -> NAD+ [extracellular]

1801. MAR07781
   ADP [cytosol] -> ADP [extracellular]

1802. MAR07787
   CTP [cytosol] -> CTP [extracellular]

1803. MAR07798
   CO [cytosol] <-> CO [extracellular]

1804. MAR07896
   ethanolamine [cytosol] <-> ethanolamine [extracellular]

1805. MAR07900
   dITP [cytosol] <-> dITP [extracellular]

1806. MAR07901
   hemoglobin [cytosol] <-> hemoglobin [extracellular]
   Evidence: PMID 12883891, 12856180, 11023036, 1554704, 18021224, 4553030, 793184, 8725559, 8781017, 12739169

1807. MAR07904
   Na+ [extracellular] + selenate [extracellular] -> Na+ [cytosol] + selenate [cytosol]
   Genes: SLC13A1

1808. MAR07905
   ADP-ribose [cytosol] <-> ADP-ribose [extracellular]
   Genes: CD38

1809. MAR07906
   dihydroneopterin [cytosol] <-> dihydroneopterin [extracellular]

1810. MAR07961
   6beta-hydroxytestosterone [cytosol] <-> 6beta-hydroxytestosterone [extracellular]

1811. MAR07964
   ATP [cytosol] + estrone-glucuronide [cytosol] + H2O [cytosol] -> ADP [cytosol] + estrone-glucuronide [extracellular] + H+ [cytosol] + Pi [cytosol]
   Genes: ABCC3

1812. MAR07967
   androsterone-glucuronide [cytosol] + ATP [cytosol] + H2O [cytosol] -> ADP [cytosol] + androsterone-glucuronide [extracellular] + H+ [cytosol] + Pi [cytosol]
   Genes: ABCC1

1813. MAR07975
   5alpha-dihydrotestosterone-sulfate [cytosol] <-> 5alpha-dihydrotestosterone-sulfate [extracellular]

1814. MAR07979
   testosterone sulfate [cytosol] <-> testosterone sulfate [extracellular]

1815. MAR07982
   ATP [cytosol] + etiocholan-3alpha-ol-17-one 3-glucuronide [cytosol] + H2O [cytosol] -> ADP [cytosol] + etiocholan-3alpha-ol-17-one 3-glucuronide [extracellular] + H+ [cytosol] + Pi [cytosol]
   Genes: ABCC1

1816. MAR07986
   16-glucuronide-estriol [cytosol] + ATP [cytosol] + H2O [cytosol] -> 16-glucuronide-estriol [extracellular] + ADP [cytosol] + H+ [cytosol] + Pi [cytosol]
   Genes: ABCC1

1817. MAR07990
   5alpha-dihydrotestosterone-glucuronide [cytosol] + ATP [cytosol] + H2O [cytosol] -> 5alpha-dihydrotestosterone-glucuronide [extracellular] + ADP [cytosol] + H+ [cytosol] + Pi [cytosol]
   Genes: ABCC1

1818. MAR07994
   vitamin D2 [cytosol] <-> vitamin D2 [extracellular]

1819. MAR07997
   25-hydroxyvitamin D2 [cytosol] <-> 25-hydroxyvitamin D2 [extracellular]

1820. MAR08010
   calcidiol [cytosol] <-> calcidiol [extracellular]

1821. MAR08023
   [protein]-L-lysine [cytosol] <-> [protein]-L-lysine [extracellular]

1822. Peptide (Lysine) Nuclear Transport via Diffusion, EC 3.1.4.17
   [protein]-L-lysine [extracellular] <-> [protein]-L-lysine [nucleus]

1823. MAR08024
   [protein]-L-lysine [cytosol] <-> [protein]-L-lysine [nucleus]

1824. MAR08031
   debrisoquin [cytosol] <-> debrisoquin [extracellular]
   Genes: SLC22A2

1825. MAR08033
   4-hydroxy-debrisoquine [cytosol] <-> 4-hydroxy-debrisoquine [extracellular]

1826. MAR08035
   4-nitrocatechol [cytosol] <-> 4-nitrocatechol [extracellular]

1827. MAR08039
   coumarin [cytosol] <-> coumarin [extracellular]

1828. MAR08041
   umbelliferone [cytosol] <-> umbelliferone [extracellular]

1829. MAR08042
   antipyrine [cytosol] <-> antipyrine [extracellular]

1830. MAR08044
   edaravone [cytosol] <-> edaravone [extracellular]

1831. MAR08045
   omeprazole [cytosol] <-> omeprazole [extracellular]

1832. MAR08047
   5-hydroxy-omeprazole [cytosol] <-> 5-hydroxy-omeprazole [extracellular]

1833. MAR08048
   paclitaxel [cytosol] <-> paclitaxel [extracellular]

1834. MAR08050
   6-hydroxypaclitaxel [cytosol] <-> 6-hydroxypaclitaxel [extracellular]

1835. MAR08051
   tolbutamide [cytosol] <-> tolbutamide [extracellular]

1836. MAR08053
   4-hydroxy-tolbutamide [cytosol] <-> 4-hydroxy-tolbutamide [extracellular]

1837. MAR08054
   nifedipine [cytosol] <-> nifedipine [extracellular]

1838. MAR08056
   hydroxy-nifedipine [cytosol] <-> hydroxy-nifedipine [extracellular]

1839. MAR08057
   ebastine [cytosol] <-> ebastine [extracellular]

1840. MAR08061
   hydroxylated-ebastine [cytosol] <-> hydroxylated-ebastine [extracellular]

1841. MAR08073
   deoxyribose [cytosol] <-> deoxyribose [extracellular]

1842. MAR08079
   2-methylcitrate [cytosol] <-> 2-methylcitrate [extracellular]

1843. MAR08080
   3,4-dihydroxyphenylethyleneglycol [cytosol] <-> 3,4-dihydroxyphenylethyleneglycol [extracellular]

1844. MAR08095
   norepinephrine sulfate [cytosol] -> norepinephrine sulfate [extracellular]

1845. MAR08101
   4-nitrophenyl-sulfate [cytosol] <-> 4-nitrophenyl-sulfate [extracellular]

1846. MAR08103
   4-pyridoxate [cytosol] + ATP [cytosol] + H2O [cytosol] -> 4-pyridoxate [extracellular] + ADP [cytosol] + H+ [cytosol] + Pi [cytosol]

1847. MAR08104
   5-alpha-dihydrotestosterone [cytosol] <-> 5-alpha-dihydrotestosterone [extracellular]

1848. MAR08154
   gal-glcnac-gal-globoside [cytosol] <-> gal-glcnac-gal-globoside [extracellular]

1849. MAR08158
   sialyl(1,3)-sialyl(2,6)-galactosylgloboside [cytosol] <-> sialyl(1,3)-sialyl(2,6)-galactosylgloboside [extracellular]

1850. MAR08161
   sialyl(2,3)-sialyl(2,6)-galactosylgloboside [cytosol] <-> sialyl(2,3)-sialyl(2,6)-galactosylgloboside [extracellular]

1851. MAR08164
   disialylgalactosylgloboside [cytosol] <-> disialylgalactosylgloboside [extracellular]

1852. MAR08214
   digalactosylceramidesulfate [cytosol] <-> digalactosylceramidesulfate [extracellular]

1853. MAR08223
   fucosyl-galactosylgloboside [cytosol] <-> fucosyl-galactosylgloboside [extracellular]

1854. MAR08225
   acetyl-CoA [cytosol] <-> acetyl-CoA [Golgi apparatus]
   Genes: SLC33A1

1855. MAR08229
   9-O-acetylated-GD3 [cytosol] <-> 9-O-acetylated-GD3 [extracellular]

1856. MAR08231
   9-O-acetylated-GT3 [cytosol] <-> 9-O-acetylated-GT3 [extracellular]

1857. MAR08240
   sphinganine-1-phosphate [cytosol] <-> sphinganine-1-phosphate [extracellular]

1858. MAR08247
   sphingosylphosphorylcholine [cytosol] <-> sphingosylphosphorylcholine [extracellular]

1859. MAR08253
   galgalgalthcrm heparan sulfate [cytosol] <-> galgalgalthcrm heparan sulfate [extracellular]

1860. MAR08266
   fucacgalfucgalacglcgalgluside heparan sulfate [cytosol] <-> fucacgalfucgalacglcgalgluside heparan sulfate [extracellular]

1861. MAR08270
   fucgalfucgalacglcgalgluside heparan sulfate [cytosol] <-> fucgalfucgalacglcgalgluside heparan sulfate [extracellular]

1862. MAR08273
   glycolipid [cytosol] <-> glycolipid [extracellular]

1863. MAR08283
   galfuc12gal14acglcgalgluside heparan sulfate [cytosol] <-> galfuc12gal14acglcgalgluside heparan sulfate [extracellular]

1864. MAR08290
   type III A glycolipid [cytosol] <-> type III A glycolipid [extracellular]

1865. MAR08297
   type IIIAb [cytosol] <-> type IIIAb [extracellular]

1866. MAR08300
   galfucgalacglcgal14acglcgalgluside heparan sulfate [cytosol] <-> galfucgalacglcgal14acglcgalgluside heparan sulfate [extracellular]

1867. MAR08304
   galgalfucfucgalacglcgalacglcgal14acglcgalgluside heparan sulfate [cytosol] <-> galgalfucfucgalacglcgalacglcgal14acglcgalgluside heparan sulfate [extracellular]

1868. MAR08311
   fucfucfucgalacglc13galacglcgal14acglcgalgluside heparan sulfate [cytosol] <-> fucfucfucgalacglc13galacglcgal14acglcgalgluside heparan sulfate [extracellular]

1869. MAR08313
   fucfuc132galacglcgal14acglcgalgluside heparan sulfate [cytosol] <-> fucfuc132galacglcgal14acglcgalgluside heparan sulfate [extracellular]

1870. MAR08315
   fucfucfucgalacglcgal14acglcgalgluside heparan sulfate [cytosol] <-> fucfucfucgalacglcgal14acglcgalgluside heparan sulfate [extracellular]

1871. MAR08321
   IV3Neu5Ac,III4Fuc-Lc4Cer [cytosol] <-> IV3Neu5Ac,III4Fuc-Lc4Cer [extracellular]

1872. MAR08324
   lacto-N-fucopentaosyl-III-ceramide [cytosol] <-> lacto-N-fucopentaosyl-III-ceramide [extracellular]

1873. MAR08329
   3,8-LD1 [cytosol] <-> 3,8-LD1 [extracellular]

1874. MAR08336
   III3Fuc-nLc6Cer [cytosol] <-> III3Fuc-nLc6Cer [extracellular]

1875. MAR08339
   VI3NeuAc-nLc6Cer [cytosol] <-> VI3NeuAc-nLc6Cer [extracellular]

1876. MAR08340
   L-arabinose [cytosol] <-> L-arabinose [extracellular]

1877. MAR08343
   L-arabitol [cytosol] -> L-arabitol [extracellular]

1878. MAR08374
   chitin-component [cytosol] <-> chitin-component [extracellular]

1879. MAR08408
   H2O2 [cytosol] <-> H2O2 [extracellular]

1880. MAR08420
   2,6-dimethylheptanoyl-carnitine [cytosol] <-> 2,6-dimethylheptanoyl-carnitine [extracellular]

1881. MAR08520
   1-alkyl-2-lysoglycerol-3-phosphocholine [cytosol] <-> 1-alkyl-2-lysoglycerol-3-phosphocholine [extracellular]

1882. MAR08536
   tyramine-O-sulfate [cytosol] -> tyramine-O-sulfate [extracellular]

1883. MAR08567
   maltodecaose [cytosol] <-> maltodecaose [extracellular]

1884. MAR08586
   maltose [cytosol] <-> maltose [extracellular]
   Genes: SLC2A3

1885. MAR08593
   androsterone [cytosol] <-> androsterone [extracellular]

1886. MAR08595
   limonene [cytosol] <-> limonene [extracellular]

1887. MAR08597
   (-)-trans-carveol [cytosol] <-> (-)-trans-carveol [extracellular]

1888. MAR08599
   perillyl alcohol [cytosol] <-> perillyl alcohol [extracellular]

1889. MAR08600
   (+)-alpha-pinene [cytosol] <-> (+)-alpha-pinene [extracellular]

1890. MAR08602
   alpha-pinene-oxide [cytosol] <-> alpha-pinene-oxide [extracellular]

1891. MAR08612
   aquacob(III)alamin [extracellular] -> aquacob(III)alamin [cytosol]

1892. MAR08636
   cytosine [cytosol] <-> cytosine [extracellular]
   Genes: SLC29A2

1893. MAR08678
   cortisol [cytosol] <-> cortisol [extracellular]

1894. MAR08679
   corticosterone [cytosol] <-> corticosterone [extracellular]

1895. MAR08686
   3-mercaptolactate-cysteine-disulfide [cytosol] -> 3-mercaptolactate-cysteine-disulfide [extracellular]

1896. MAR08696
   beta-carotene [cytosol] <-> beta-carotene [extracellular]

1897. MAR08723
   dopamine-3-O-sulfate [cytosol] -> dopamine-3-O-sulfate [extracellular]

1898. MAR08732
   3 Na+ [extracellular] + selenate [extracellular] -> 3 Na+ [cytosol] + selenate [cytosol]
   Genes: SLC13A1

1899. MAR08760
   D-tagatose [extracellular] -> D-tagatose [cytosol]
   Evidence: PMID 33715524

1900. MAR08797
   phenylacetylglutamine [cytosol] <-> phenylacetylglutamine [extracellular]

1901. MAR08846
   dehydroascorbic acid [cytosol] <-> dehydroascorbic acid [extracellular]
   Genes: SLC2A3 or SLC2A1 or SLC2A4

1902. MAR08849
   3,5,3-triiodothyronine-4-sulfate [cytosol] -> 3,5,3-triiodothyronine-4-sulfate [extracellular]

1903. MAR08850
   ATP [cytosol] + H2O [cytosol] + testosterone glucuronide [cytosol] -> ADP [cytosol] + H+ [cytosol] + Pi [cytosol] + testosterone glucuronide [extracellular]
   Genes: ABCC1

1904. MAR08852
   testosterone [cytosol] <-> testosterone [extracellular]

1905. MAR08853
   3 Na+ [extracellular] + thiosulfate [extracellular] -> 3 Na+ [cytosol] + thiosulfate [cytosol]
   Genes: SLC13A1

1906. MAR08854
   thromboxane A2 [cytosol] <-> thromboxane A2 [extracellular]

1907. MAR08863
   12-hydroxydodecanoic acid [cytosol] <-> 12-hydroxydodecanoic acid [extracellular]

1908. MAR08864
   14-hydroxytetradecanoic acid [cytosol] <-> 14-hydroxytetradecanoic acid [extracellular]

1909. MAR08865
   16-hydroxyhexadecanoic acid [cytosol] <-> 16-hydroxyhexadecanoic acid [extracellular]

1910. MAR08866
   19-hydroxytestosterone [cytosol] <-> 19-hydroxytestosterone [extracellular]

1911. MAR08869
   aflatoxin B1-exo-8,9-epoxide [cytosol] <-> aflatoxin B1-exo-8,9-epoxide [extracellular]

1912. MAR08870
   estradiol-17beta [cytosol] <-> estradiol-17beta [extracellular]

1913. MAR08873
   IV3NeuAc,III3Fuc-nLc4Cer [cytosol] <-> IV3NeuAc,III3Fuc-nLc4Cer [extracellular]

1914. MAR08878
   globoside [cytosol] <-> globoside [extracellular]

1915. MAR08881
   GD1beta [cytosol] <-> GD1beta [extracellular]

1916. MAR08883
   GD1c [cytosol] <-> GD1c [extracellular]

1917. MAR08889
   betaine [extracellular] + 2 Na+ [extracellular] -> betaine [cytosol] + 2 Na+ [cytosol]
   Genes: SLC6A12

1918. MAR08892, EC 3.6.3.10
   ATP [cytosol] + H2O [cytosol] + K+ [extracellular] -> ADP [cytosol] + H+ [cytosol] + K+ [cytosol] + Pi [cytosol]
   Genes: (ATP4A and ATP4B) or (ATP12A and ATP4B)

1919. MAR08893
   glycerate [cytosol] -> glycerate [extracellular]

1920. MAR08896
   GP1calpha [cytosol] <-> GP1calpha [extracellular]

1921. MAR08898
   GP1c [cytosol] <-> GP1c [extracellular]

1922. MAR08899
   GQ1balpha [cytosol] <-> GQ1balpha [extracellular]

1923. MAR08901
   GQ1b [cytosol] <-> GQ1b [extracellular]

1924. MAR08903
   GT1a [cytosol] <-> GT1a [extracellular]

1925. MAR08905
   4-hydroxy-17beta-estradiol [cytosol] <-> 4-hydroxy-17beta-estradiol [extracellular]

1926. MAR08907
   4-hydroxyphenylacetate [cytosol] <-> 4-hydroxyphenylacetate [extracellular]

1927. MAR08913
   lactose [Golgi apparatus] -> lactose [cytosol]

1928. MAR08763
   lactose [cytosol] <-> lactose [lysosome]

1929. MAR08925
   Na+ [extracellular] + NH3 [cytosol] -> Na+ [cytosol] + NH3 [extracellular]
   Genes: SLC9A3 or SLC9A1 or SLC9A2

1930. MAR08927
   (1R,2S)-naphthalene 1,2-oxide [cytosol] <-> (1R,2S)-naphthalene 1,2-oxide [extracellular]

1931. MAR08931
   progesterone [cytosol] <-> progesterone [extracellular]

1932. MAR09173
   XTP [cytosol] <-> XTP [extracellular]

1933. MAR09175
   itaconate [cytosol] <-> itaconate [extracellular]

1934. MAR09176
   estriol [cytosol] <-> estriol [extracellular]

1935. MAR09182
   D-arginine [cytosol] <-> D-arginine [extracellular]

1936. MAR09183
   ADP-glucose [cytosol] <-> ADP-glucose [extracellular]

1937. MAR09184
   ADP-mannose [cytosol] <-> ADP-mannose [extracellular]

1938. MAR09185
   D-ribulose [cytosol] <-> D-ribulose [extracellular]

1939. MAR09187
   glucose-1,6-bisphosphate [cytosol] <-> glucose-1,6-bisphosphate [extracellular]

1940. MAR09188
   hyodeoxycholate [cytosol] <-> hyodeoxycholate [extracellular]

1941. MAR09189
   glycodeoxycholate [cytosol] <-> glycodeoxycholate [extracellular]

1942. MAR09193
   agmatine [cytosol] <-> agmatine [extracellular]
   Genes: SLC22A2

1943. MAR09196
   Fe3+ [extracellular] -> Fe3+ [cytosol]
   Genes: HEPH or SLC40A1

1944. MAR09608
   lipoic acid [extracellular] + 2 Na+ [extracellular] -> lipoic acid [cytosol] + 2 Na+ [cytosol]
   Genes: SLC5A6
   Evidence: PMID 9516450, 10329687, 15561972

1945. MAR09610
   Na+ [extracellular] + succinate [extracellular] -> Na+ [cytosol] + succinate [cytosol]
   Genes: SLC13A2

1946. MAR09636
   L-iduronic acid [cytosol] -> L-iduronic acid [extracellular]

1947. MAR09637
   5-deoxyadenosine [cytosol] <-> 5-deoxyadenosine [extracellular]

1948. MAR09638
   4-aminobutanal [cytosol] <-> 4-aminobutanal [extracellular]

1949. MAR09639
   alloxan [cytosol] <-> alloxan [extracellular]

1950. MAR09641
   sphingosine [cytosol] <-> sphingosine [extracellular]

1951. MAR09642
   ADP-ribose-2-phosphate [cytosol] <-> ADP-ribose-2-phosphate [extracellular]

1952. MAR09643
   G00040 [cytosol] <-> G00040 [extracellular]

1953. MAR09644
   G00079 [cytosol] <-> G00079 [extracellular]

1954. MAR09645
   G00082 [cytosol] <-> G00082 [extracellular]

1955. MAR09647
   V3(NeuAc)2-Gb5Cer [cytosol] <-> V3(NeuAc)2-Gb5Cer [extracellular]

1956. MAR09651
   G00086 [cytosol] <-> G00086 [extracellular]

1957. MAR09652
   homovanillate [cytosol] -> homovanillate [extracellular]

1958. MAR09656
   4-hydroxyretinoic acid [cytosol] <-> 4-hydroxyretinoic acid [extracellular]

1959. MAR09657
   3-deoxy-D-glycero-D-galacto-2-nonulosonic acid [cytosol] <-> 3-deoxy-D-glycero-D-galacto-2-nonulosonic acid [extracellular]

1960. MAR09659
   eumelanin [cytosol] <-> eumelanin [extracellular]

1961. MAR09720
   dolichol [cytosol] -> dolichol [extracellular]

1962. MAR09728
   glycogen [cytosol] <-> glycogen [extracellular]

1963. MAR04312
   D-glucitol [cytosol] <-> D-glucitol [extracellular]
   Genes: ARCN1 or COPE or COPB1 or COPG2 or COPG1 or COPB2

1964. MAR08430
   creatine-phosphate [mitochondria] -> creatine-phosphate [cytosol]

1965. Transport of Creatine Phosphate, Extracellular (Assumed Diffusion)
   creatine-phosphate [cytosol] <-> creatine-phosphate [extracellular]

1966. MAR08070
   (S)-3-sulfolactate [mitochondria] -> (S)-3-sulfolactate [cytosol]

1967. MAR08071
   (S)-3-sulfolactate [cytosol] -> (S)-3-sulfolactate [extracellular]

1968. MAR09015
   SAM [cytosol] -> SAM [mitochondria]
   Genes: SLC25A26
   Evidence: PMID 14674884

1969. MAR09020
   FAD [cytosol] -> FAD [mitochondria]
   Genes: SLC25A32
   Evidence: PMID 32166001

1970. MAR00166
   pentanoyl-CoA [cytosol] <-> pentanoyl-CoA [mitochondria]

1971. MAR00172
   heptanoyl-CoA [cytosol] <-> heptanoyl-CoA [mitochondria]

1972. MAR00175
   octanoyl-CoA [cytosol] <-> octanoyl-CoA [mitochondria]

1973. MAR00178
   nonanoyl-CoA [cytosol] <-> nonanoyl-CoA [mitochondria]

1974. MAR00182
   decanoyl-CoA [cytosol] <-> decanoyl-CoA [mitochondria]

1975. MAR00185
   undecanoyl-CoA [cytosol] <-> undecanoyl-CoA [mitochondria]

1976. MAR00578
   acyl-CoA pool [cytosol] -> acyl-CoA pool [mitochondria]
   Evidence: PMID 1550861

1977. MAR00587
   CL pool [cytosol] <-> CL pool [mitochondria]

1978. MAR00962
   5(S)-HPETE [cytosol] <-> 5(S)-HPETE [mitochondria]

1979. MAR01145
   5-oxo-6-trans-LTB4 [cytosol] <-> 5-oxo-6-trans-LTB4 [mitochondria]

1980. MAR01173
   3-oxo-10(R)-hydroxy-octadeca-(6E,8E,12Z)-trienoate [cytosol] <-> 3-oxo-10(R)-hydroxy-octadeca-(6E,8E,12Z)-trienoate [mitochondria]

1981. MAR01187
   5-oxo-(6E)-12-epi-LTB4 [cytosol] <-> 5-oxo-(6E)-12-epi-LTB4 [mitochondria]

1982. MAR01215
   3-oxo-10(S)-hydroxy-octadeca-(6E,8E,12Z)-trienoate [cytosol] <-> 3-oxo-10(S)-hydroxy-octadeca-(6E,8E,12Z)-trienoate [mitochondria]

1983. MAR01243
   20-COOH-10,11-dihydro-LTB4 [cytosol] <-> 20-COOH-10,11-dihydro-LTB4 [mitochondria]

1984. MAR01267
   10,11-dihydro-LTB4-CoA [cytosol] -> 10,11-dihydro-LTB4-CoA [mitochondria]

1985. MAR01284
   10,11-dihydro-12-epi-LTB4 [cytosol] <-> 10,11-dihydro-12-epi-LTB4 [mitochondria]

1986. MAR01572
   HMG-CoA [cytosol] <-> HMG-CoA [mitochondria]

1987. MAR01602
   5beta-cholestan-3alpha,7alpha,12alpha-triol [cytosol] <-> 5beta-cholestan-3alpha,7alpha,12alpha-triol [mitochondria]
   Evidence: PMID 12543708

1988. MAR01925
   cholesterol-STAR [cytosol] <-> cholesterol-STAR [mitochondria]

1989. MAR01930
   isocaproic-aldehyde [mitochondria] -> isocaproic-aldehyde [cytosol]

1990. MAR08100
   isocaproic-aldehyde [cytosol] <-> isocaproic-aldehyde [extracellular]

1991. 4-Methylpentanal Transport, Endoplasmatic Reticulum
   isocaproic-aldehyde [cytosol] <-> isocaproic-aldehyde [endoplasmic reticulum]
   Evidence: PMID 8428987